Fatty acid activation in an organism or community that the file does not name
Subsystem of SRR9206150.asm1 (Gibbons-Lab/2021_microbiome_course_data), a genome-scale metabolic model of an organism or community that the file does not name. It holds 7 reactions and 4 genes.
The model file names no subsystems; reactions are grouped by the subsystem or pathway that their identifiers have in BiGG, VMH, KEGG or MetaCyc, so a group may be only a fragment of its pathway.

- ATP + CoA + Hexadecanoate (n-C16:0) => AMP + Palmitoyl-CoA (n-C16:0CoA) + Diphosphate in the cytosol. Fatty acid  CoA ligase  hexadecanoate (EC 6.2.1.3), encoded by k141_1_47 or k141_74_148 or k141_83_23 or k141_83_53.
- ATP + CoA + Hexadecenoate (n-C16:1) => AMP + Hexadecenoyl-CoA (n-C16:1CoA) + Diphosphate in the cytosol. Fatty acid  CoA ligase  hexadecenoate, encoded by k141_1_47 or k141_74_148 or k141_83_23 or k141_83_53.
- ATP + CoA + Octadecanoate (n-C18:0) => AMP + Diphosphate + Stearoyl-CoA (n-C18:0CoA) in the cytosol. Fatty acid  CoA ligase  octadecanoate (EC 6.2.1.3), encoded by k141_1_47 or k141_74_148 or k141_83_23 or k141_83_53.
- ATP + CoA + Octadecenoate (n-C18:1) => AMP + Octadecenoyl-CoA (n-C18:1CoA) + Diphosphate in the cytosol. Fatty acid  CoA ligase  octadecenoate, encoded by k141_1_47 or k141_74_148 or k141_83_23 or k141_83_53.
- ATP + CoA + Vaccenic acid => AMP + Diphosphate + Vaccenyl coenzyme A in the cytosol. Fatty-acid--CoA ligase, encoded by k141_1_47 or k141_74_148 or k141_83_23.
- ATP + CoA + Linoleic acid (all cis C18:2) n-6 => AMP + Linoleic coenzyme A + Diphosphate in the cytosol. Linoleic acid:CoA ligase (AMP-forming) (EC 6.2.1.3), encoded by k141_1_47 or k141_74_148 or k141_83_23 or k141_83_53.
- ATP + CoA + Octanoate (n-C8:0) => AMP + Octanoyl-CoA (n-C8:0CoA) + Diphosphate in the cytosol. Fatty-acid--CoA ligase (octanoate) (EC 6.2.1.3), encoded by k141_1_47 or k141_74_148 or k141_83_23 or k141_83_53.

Genes: k141_1_47, k141_74_148, k141_83_23, k141_83_53